A KEGG organism pathway
Organism: Yersinia pestis Harbin35 (Prokaryotes > Bacteria > Enterobacteria > Yersinia)
Projected from a reference pathway through KEGG orthologs, so not all of it need apply to this organism.

## Reaction sequence 1
1) L-Glutamine => Carbamoyl phosphate. 2 ATP + L-Glutamine + HCO3- + H2O <=> 2 ADP + Orthophosphate + L-Glutamate + Carbamoyl phosphate (R00575, EC 6.3.5.5). Catalysed by carbamoyl-phosphate synthase large subunit: carB (CH55_2325); carbamoyl-phosphate synthase small subunit: carA (CH55_2326).
2) Carbamoyl phosphate => N-Carbamoyl-L-aspartate. Carbamoyl phosphate + L-Aspartate <=> Orthophosphate + N-Carbamoyl-L-aspartate (R01397, EC 2.1.3.2). Catalysed by aspartate carbamoyltransferase catalytic subunit: pyrB (CH55_2499); aspartate carbamoyltransferase regulatory subunit: pyrI (CH55_2500).
3) N-Carbamoyl-L-aspartate <=> (S)-Dihydroorotate. (S)-Dihydroorotate + H2O <=> N-Carbamoyl-L-aspartate (R01993, EC 3.5.2.3). Catalysed by dihydroorotase: pyrC (CH55_163).
4) (S)-Dihydroorotate <=> Orotate. (S)-Dihydroorotate + Quinone <=> Orotate + Hydroquinone (R01868, EC 1.3.5.2). Catalysed by dihydroorotate dehydrogenase: pyrD (CH55_1126).
5) Orotate + 5-Phospho-alpha-D-ribose 1-diphosphate <=> Orotidine 5'-phosphate. Orotidine 5'-phosphate + Diphosphate <=> Orotate + 5-Phospho-alpha-D-ribose 1-diphosphate (R01870, EC 2.4.2.10). Catalysed by orotate phosphoribosyltransferase: pyrE (CH55_3006).
6) Orotidine 5'-phosphate => UMP. Orotidine 5'-phosphate <=> UMP + CO2 (R00965, EC 4.1.1.23). Catalysed by orotidine-5'-phosphate decarboxylase: pyrF (CH55_318).

## Reaction sequence 2
1) UDP => dUDP. dUDP + Thioredoxin disulfide + H2O <=> Thioredoxin + UDP (R02018, EC 1.17.4.1). Catalysed by ribonucleoside-diphosphate reductase alpha chain: CH55_1335, CH55_1520; ribonucleoside-diphosphate reductase beta chain: nrdB (CH55_1336), CH55_1521.
2) dUDP <=> dUTP. ATP + dUDP <=> ADP + dUTP (R02331, EC 2.7.4.6). Catalysed by nucleoside-diphosphate kinase: ndk (CH55_1399).
3) dUTP => dUMP. dUTP + H2O <=> dUMP + Diphosphate (R02100, EC 3.6.1.23). Catalysed by dUTP diphosphatase: dut (CH55_3008).
4) dUMP => dTMP. dUMP + 5,10-Methylenetetrahydrofolate <=> Dihydrofolate + dTMP (R02101, EC 2.1.1.45). Catalysed by thymidylate synthase: thyA (CH55_3759).
5) dTMP => dTDP. ATP + dTMP <=> ADP + dTDP (R02094, EC 2.7.4.9). Catalysed by dTMP kinase: tmk (CH55_181).
6) dTDP <=> dTTP. ATP + dTDP <=> ADP + dTTP (R02093, EC 2.7.4.6). Catalysed by nucleoside-diphosphate kinase: ndk.

## Reaction sequence 3
1) UMP <=> UDP. ATP + UMP <=> ADP + UDP (R00158, EC 2.7.4.22). Catalysed by uridylate kinase: pyrH (CH55_3796).
2) UDP <=> UTP. ATP + UDP <=> ADP + UTP (R00156, EC 2.7.4.6). Catalysed by nucleoside-diphosphate kinase: ndk.
3) UTP => CTP. ATP + UTP + Ammonia <=> ADP + Orthophosphate + CTP (R00571, EC 6.3.4.2). Catalysed by CTP synthase: pyrG (CH55_1958). Alternatively: ATP + UTP + L-Glutamine + H2O <=> ADP + Orthophosphate + CTP + L-Glutamate (R00573, EC 6.3.4.2). Catalysed by CTP synthase: pyrG.
4) CTP <=> CDP. ATP + CDP <=> ADP + CTP (R00570, EC 2.7.4.6). Catalysed by nucleoside-diphosphate kinase: ndk.

## Reaction sequence 4
1) ADP => dADP. dADP + Thioredoxin disulfide + H2O <=> Thioredoxin + ADP (R02017, EC 1.17.4.1). Catalysed by ribonucleoside-diphosphate reductase alpha chain: CH55_1335, CH55_1520; ribonucleoside-diphosphate reductase beta chain: nrdB, CH55_1521.
2) dADP => dATP. ATP + dADP <=> ADP + dATP (R01137, EC 2.7.4.6). Catalysed by nucleoside-diphosphate kinase: ndk.
3) New starting compound: GDP => dGDP. dGDP + Thioredoxin disulfide + H2O <=> GDP + Thioredoxin (R02019, EC 1.17.4.1). Catalysed by ribonucleoside-diphosphate reductase alpha chain: CH55_1335, CH55_1520; ribonucleoside-diphosphate reductase beta chain: nrdB, CH55_1521.
4) dGDP => dGTP. ATP + dGDP <=> ADP + dGTP (R01857, EC 2.7.4.6). Catalysed by nucleoside-diphosphate kinase: ndk.
5) New starting compound: CDP => dCDP. dCDP + Thioredoxin disulfide + H2O <=> Thioredoxin + CDP (R02024, EC 1.17.4.1). Catalysed by ribonucleoside-diphosphate reductase alpha chain: CH55_1335, CH55_1520; ribonucleoside-diphosphate reductase beta chain: nrdB, CH55_1521.
6) dCDP <=> dCTP. ATP + dCDP <=> ADP + dCTP (R02326, EC 2.7.4.6). Catalysed by nucleoside-diphosphate kinase: ndk.
7) New starting compound: UDP => dUDP. Reaction R02018 (CH55_1335, CH55_1520, nrdB, CH55_1521), as in step 1 of reaction sequence 2.
8) dUDP <=> dUTP. Reaction R02331 (ndk), as in step 2 of reaction sequence 2.

## Further reactions
* Uracil => UMP. UMP + Diphosphate <=> Uracil + 5-Phospho-alpha-D-ribose 1-diphosphate (R00966, EC 2.4.2.9). Catalysed by uracil phosphoribosyltransferase: upp (CH55_3994).
* UMP => Uridine. UMP + H2O <=> Uridine + Orthophosphate (R00963, EC 3.1.3.5, 3.1.3.-). Catalysed by 5'-nucleotidase: CH55_1546; 5'/3'-nucleotidase: surE (CH55_1937); pyrimidine 5'-nucleotidase: CH55_376; 5'-nucleotidase / UDP-sugar diphosphatase: CH55_1670, CH55_1671.
* Uridine => UMP. ATP + Uridine <=> ADP + UMP (R00964, EC 2.7.1.48). Catalysed by uridine kinase: udk (CH55_1014).
* UMP => Uracil. UMP + H2O <=> Uracil + D-Ribose 5-phosphate (R12955, EC 3.2.2.10). Catalysed by pyrimidine/purine-5'-nucleotide nucleosidase: CH55_3782.
* Uridine => UMP. UTP + Uridine <=> UDP + UMP (R00967). Catalysed by uridine kinase: udk.
* Uridine => UMP. GTP + Uridine <=> GDP + UMP (R00968, EC 2.7.1.48). Catalysed by uridine kinase: udk.
* Uridine => UMP. ITP + Uridine <=> IDP + UMP (R00970). Catalysed by uridine kinase: udk.
* Uridine <=> Uracil. Uridine + Orthophosphate <=> Uracil + alpha-D-Ribose 1-phosphate (R01876, EC 2.4.2.2, 2.4.2.3). Catalysed by uridine phosphorylase: udp (CH55_3230); purine/pyrimidine-nucleoside phosphorylase: CH55_1787.
* Uridine => UMP. dGTP + Uridine <=> dGDP + UMP (R01880). Catalysed by uridine kinase: udk.
* Uridine => UMP. dTTP + Uridine <=> dTDP + UMP (R02097). Catalysed by uridine kinase: udk.
* Uridine => UMP. dCTP + Uridine <=> dCDP + UMP (R02327). Catalysed by uridine kinase: udk.
* Uridine => UMP. dUTP + Uridine <=> dUDP + UMP (R02332). Catalysed by uridine kinase: udk.
* dUMP => dUDP. ATP + dUMP <=> ADP + dUDP (R02098, EC 2.7.4.9). Catalysed by dTMP kinase: tmk.
* dUMP => Deoxyuridine. dUMP + H2O <=> Deoxyuridine + Orthophosphate (R02102, EC 3.1.3.5, 3.1.3.89, 3.1.3.-). Catalysed by 5'-nucleotidase: CH55_1546; 5'/3'-nucleotidase: surE; 5'-deoxynucleotidase: CH55_52; pyrimidine 5'-nucleotidase: CH55_376; 5'-nucleotidase / UDP-sugar diphosphatase: CH55_1670, CH55_1671.
* Deoxyuridine => dUMP. ATP + Deoxyuridine <=> ADP + dUMP (R02099, EC 2.7.1.21). Catalysed by thymidine kinase: CH55_560.
* Deoxyuridine <=> Uracil. Deoxyuridine + Orthophosphate <=> Uracil + 2-Deoxy-D-ribose 1-phosphate (R02484, EC 2.4.2.3, 2.4.2.4). Catalysed by uridine phosphorylase: udp; thymidine phosphorylase: CH55_2371, CH55_2372.
* dTMP => Thymidine. dTMP + H2O <=> Thymidine + Orthophosphate (R01569, EC 3.1.3.5, 3.1.3.89, 3.1.3.-). Catalysed by 5'-nucleotidase: CH55_1546; 5'/3'-nucleotidase: surE; 5'-deoxynucleotidase: CH55_52; pyrimidine 5'-nucleotidase: CH55_376; 5'-nucleotidase / UDP-sugar diphosphatase: CH55_1670, CH55_1671.
* Thymidine => dTMP. ATP + Thymidine <=> ADP + dTMP (R01567, EC 2.7.1.21). Catalysed by thymidine kinase: CH55_560.
* dTMP => Thymine. dTMP + H2O <=> Thymine + 2-Deoxy-D-ribose 1-phosphate (R12956, EC 3.2.2.10). Catalysed by pyrimidine/purine-5'-nucleotide nucleosidase: CH55_3782.
* Thymidine <=> Thymine + 2-Deoxy-D-ribose 1-phosphate. Thymidine + Orthophosphate <=> Thymine + 2-Deoxy-D-ribose 1-phosphate (R01570, EC 2.4.2.2, 2.4.2.4). Catalysed by thymidine phosphorylase: CH55_2371, CH55_2372; purine/pyrimidine-nucleoside phosphorylase: CH55_1787.
* dTTP => dTMP. dTTP + H2O <=> dTMP + Diphosphate (R11323, EC 3.6.1.9, 3.6.1.-). Catalysed by nucleoside triphosphate diphosphatase: mazG (CH55_1959); nucleoside triphosphate pyrophosphatase: maf (CH55_2533).
* UTP => UMP. UTP + H2O <=> UMP + Diphosphate (R00662, EC 3.6.1.9, 3.6.1.-). Catalysed by nucleoside triphosphate diphosphatase: mazG; nucleoside triphosphate pyrophosphatase: maf; UTP pyrophosphatase: CH55_2226.
* UTP => dUTP. UTP + Formate <=> dUTP + CO2 + H2O (R11635, EC 1.1.98.6). Catalysed by ribonucleoside-triphosphate reductase (formate): nrdD (CH55_2036).
* CTP => CMP. CTP + H2O <=> CMP + Diphosphate (R00515, EC 3.6.1.65, 3.6.1.9, 3.6.1.-). Catalysed by nucleoside triphosphate diphosphatase: mazG; nucleoside triphosphate pyrophosphatase: maf; (d)CTP diphosphatase: nudG (CH55_571).
* CMP => Cytosine. CMP + H2O <=> Cytosine + D-Ribose 5-phosphate (R00510, EC 3.2.2.10). Catalysed by pyrimidine/purine-5'-nucleotide nucleosidase: CH55_3782.
* Cytosine => Uracil. Cytosine + H2O <=> Uracil + Ammonia (R00974, EC 3.5.4.1). Catalysed by cytosine/creatinine deaminase: CH55_2905.
* Cytosine <=> Cytidine. Cytidine + Orthophosphate <=> Cytosine + alpha-D-Ribose 1-phosphate (R02296, EC 2.4.2.2). Catalysed by purine/pyrimidine-nucleoside phosphorylase: CH55_1787.
* Cytidine => CMP. ATP + Cytidine <=> ADP + CMP (R00513, EC 2.7.1.48). Catalysed by uridine kinase: udk.
* CMP => Cytidine. CMP + H2O <=> Cytidine + Orthophosphate (R00511, EC 3.1.3.5, 3.1.3.-). Catalysed by 5'-nucleotidase: CH55_1546; 5'/3'-nucleotidase: surE; pyrimidine 5'-nucleotidase: CH55_376; 5'-nucleotidase / UDP-sugar diphosphatase: CH55_1670, CH55_1671.
* Cytidine => CMP. UTP + Cytidine <=> UDP + CMP (R00516). Catalysed by uridine kinase: udk.
* CMP <=> CDP. ATP + CMP <=> ADP + CDP (R00512, EC 2.7.4.25). Catalysed by CMP/dCMP kinase: cmk (CH55_1152).
* dCTP => dCMP. dCTP + H2O <=> dCMP + Diphosphate (R01668, EC 3.6.1.65). Catalysed by (d)CTP diphosphatase: nudG.
* dCMP => Deoxycytidine. dCMP + H2O <=> Deoxycytidine + Orthophosphate (R01664, EC 3.1.3.5, 3.1.3.89, 3.1.3.-). Catalysed by 5'-nucleotidase: CH55_1546; 5'/3'-nucleotidase: surE; 5'-deoxynucleotidase: CH55_52; pyrimidine 5'-nucleotidase: CH55_376; 5'-nucleotidase / UDP-sugar diphosphatase: CH55_1670, CH55_1671.
* dCMP <=> dCDP. ATP + dCMP <=> ADP + dCDP (R01665, EC 2.7.4.25). Catalysed by CMP/dCMP kinase: cmk.
* 2'-Deoxy-5-hydroxymethylcytidine-5'-diphosphate => 2'-Deoxy-5-hydroxymethylcytidine-5'-triphosphate. 2'-Deoxy-5-hydroxymethylcytidine-5'-diphosphate + ATP <=> 2'-Deoxy-5-hydroxymethylcytidine-5'-triphosphate + ADP (R00139, EC 2.7.4.6). Catalysed by nucleoside-diphosphate kinase: ndk.
* Deoxycytidine => Deoxyuridine. Deoxycytidine + H2O <=> Deoxyuridine + Ammonia (R02485, EC 3.5.4.5). Catalysed by cytidine deaminase: cdd (CH55_1025).
* dCTP => dUTP. dCTP + H2O <=> dUTP + Ammonia (R02325, EC 3.5.4.13). Catalysed by dCTP deaminase: dcd (CH55_1013).
* Cytidine => CMP. GTP + Cytidine <=> GDP + CMP (R00517, EC 2.7.1.48). Catalysed by uridine kinase: udk.
* Cytidine => CMP. dATP + Cytidine <=> dADP + CMP (R01548). Catalysed by uridine kinase: udk.
* Cytidine => Uridine. Cytidine + H2O <=> Uridine + Ammonia (R01878, EC 3.5.4.5). Catalysed by cytidine deaminase: cdd.
* Cytidine => CMP. dGTP + Cytidine <=> dGDP + CMP (R02091). Catalysed by uridine kinase: udk.
* Cytidine => CMP. dCTP + Cytidine <=> dCDP + CMP (R02371). Catalysed by uridine kinase: udk.
* Cytidine => CMP. dUTP + Cytidine <=> dUDP + CMP (R02372). Catalysed by uridine kinase: udk.
* CTP => dCTP. CTP + Formate <=> dCTP + CO2 + H2O (R11636, EC 1.1.98.6). Catalysed by ribonucleoside-triphosphate reductase (formate): nrdD.
* 5-Methylcytosine => Thymine. 5-Methylcytosine + H2O <=> Thymine + Ammonia (R01411, EC 3.5.4.1). Catalysed by cytosine/creatinine deaminase: CH55_2905.
* 2',3'-Cyclic UMP => 3'-UMP. 2',3'-Cyclic UMP + H2O <=> 3'-UMP (R03538, EC 3.1.4.16). Catalysed by 2',3'-cyclic-nucleotide 2'-phosphodiesterase / 3'-nucleotidase: cpdB (CH55_3367).
* 3'-UMP => Uridine. 3'-UMP + H2O <=> Uridine + Orthophosphate (R01877, EC 3.1.3.6). Catalysed by 2',3'-cyclic-nucleotide 2'-phosphodiesterase / 3'-nucleotidase: cpdB; 5'/3'-nucleotidase: surE.
* 2',3'-Cyclic CMP => 3'-CMP. 2',3'-Cyclic CMP + H2O <=> 3'-CMP (R03929, EC 3.1.4.16). Catalysed by 2',3'-cyclic-nucleotide 2'-phosphodiesterase / 3'-nucleotidase: cpdB.
* 3'-CMP => Cytidine. 3'-CMP + H2O <=> Cytidine + Orthophosphate (R02370, EC 3.1.3.6). Catalysed by 2',3'-cyclic-nucleotide 2'-phosphodiesterase / 3'-nucleotidase: cpdB; 5'/3'-nucleotidase: surE.

Name of this pathway: Pyrimidine metabolism - Yersinia pestis Harbin35
KEGG pathway ypj00240
Class: Metabolism > Nucleotide metabolism

## Modules complete in this genome
* De novo pyrimidine biosynthesis, glutamine (+ PRPP) => UMP (M00051)
* Pyrimidine ribonucleotide biosynthesis, UMP => UDP/UTP,CDP/CTP (M00052)
* Deoxyribonucleotide biosynthesis, ADP/GDP/CDP/UDP => dATP/dGTP/dCTP/dUTP (M00053)
* Pyrimidine deoxyribonucleotide biosynthesis, UDP => dTTP (M00938)
